Model Exported from COBRA Toolbox (emilpaulitz/PCM): MetaCyc:photorespiration III
Organism: an organism or community that the file does not name
7 reactions and 7 genes.

- NADH + Hydroxypyruvate + 0.44804 prot_standard => Glycerate + NAD+ in the chloroplast. D-glycerate:NAD+ 2-oxidoreductase (EC 1.1.1.26, 1.1.1.29, 1.1.1.81), no gene assigned. Imported from aragem model, gpr from Uniprot
- Adenosine 5-triphosphate + Glycerate + 0.335361 prot_G00179 => Adenosine 5-diphosphate + H+, proton + 3-Phosphoglycerate in the chloroplast. GCEA kinase (EC 2.7.1.31), encoded by ATAre_6_1G71810.
- O2, oxygen + Ribulose 1,5-bisphosphate + 3 rubisco carboxylation/oxygenation constraint + 1.14905 prot_G00291 + 3.58774 prot_O03042 => 2 H+, proton + 3-Phosphoglycerate + 2-Phosphoglycolate in the chloroplast. RuBisCO (EC 4.1.1.39), encoded by AtCg00490 and ATAre_6_1G59230.
- H2O, water + 2-Phosphoglycolate + 0.0315868 prot_G01417 => Orthophosphate + Glycolate in the chloroplast. 2-phosphoglycolate phosphohydrolase (EC 3.1.3.18), encoded by ATAre_6_5G36350.
- O2, oxygen + Ribulose 1,5-bisphosphate + 3 rubisco carboxylation/oxygenation constraint + 1.15244 prot_G01378 + 3.58774 prot_O03042 => 2 H+, proton + 3-Phosphoglycerate + 2-Phosphoglycolate in the chloroplast. RuBisCO (EC 4.1.1.39), encoded by AtCg00490 and ATAre_6_5G37670.
- O2, oxygen + Ribulose 1,5-bisphosphate + 3 rubisco carboxylation/oxygenation constraint + 1.15461 prot_G01347 + 3.58774 prot_O03042 => 2 H+, proton + 3-Phosphoglycerate + 2-Phosphoglycolate in the chloroplast. RuBisCO (EC 4.1.1.39), encoded by AtCg00490 and ATAre_6_5G37680.
- O2, oxygen + Ribulose 1,5-bisphosphate + 3 rubisco carboxylation/oxygenation constraint + 1.15129 prot_G01254 + 3.58774 prot_O03042 => 2 H+, proton + 3-Phosphoglycerate + 2-Phosphoglycolate in the chloroplast. RuBisCO (EC 4.1.1.39), encoded by AtCg00490 and ATAre_6_5G37690.

Genes: ATAre_6_1G71810, ATAre_6_5G36350, AtCg00490, ATAre_6_1G59230, ATAre_6_5G37670, ATAre_6_5G37680, ATAre_6_5G37690